AGORA 1.03 Yersinia enterocolitica subsp. enterocolitica 8081: Selenoamino acid metabolism
Organism: Yersinia enterocolitica subsp. enterocolitica 8081
3 reactions and 3 genes.

1. Se-Adenosylselenohomocysteine Hydrolase, EC 3.3.1.1
   H2O + Se-Adenosylselenohomocysteine -> Adenosine + Selenohomocysteine  (cytosol)
   Genes: g.26596.CDS.3030

2. Selanocystathionine Beta-Synthase, EC 4.2.1.22
   Selenohomocysteine + L-serine -> H2O + Selenocystathionine  (cytosol)
   Genes: g.26596.CDS.1263

3. Selenophosphate Synthase, EC 2.7.9.3
   ATP + H2O + Selenide -> AMP + phosphate + Selenophosphate  (cytosol)
   Genes: g.26596.CDS.2713

Genes: g.26596.CDS.3030, g.26596.CDS.1263, g.26596.CDS.2713